Cardiolipin Biosynthesis CL(22:5(4Z,7Z,10Z,13Z,16Z)/20:2(11Z,14Z)/20:2(11Z,14Z)/20:5(5Z,8Z,11Z,14Z,17Z)) (SMP0330487)

Organism: Mus musculus
Category: Metabolite Pathway / Metabolic

Description:
Cardiolipin (CL) is an important component of the inner mitochondrial membrane where it constitutes about 20% of the total lipid composition. It is essential for the optimal function of numerous enzymes that are involved in mitochondrial energy metabolism (Wikipedia). Cardiolipin biosynthesis occurs mainly in the mitochondria, but there also exists an alternative synthesis route for CDP-diacylglycerol that takes place in the endoplasmic reticulum. This second route may supplement this pathway. All membrane-localized enzymes are coloured dark green in the image. First, dihydroxyacetone phosphate (or glycerone phosphate) from glycolysis is used by the cytosolic enzyme glycerol-3-phosphate dehydrogenase [NAD(+)] to synthesize sn-glycerol 3-phosphate. Second, the mitochondrial outer membrane enzyme glycerol-3-phosphate acyltransferase esterifies an acyl-group to the sn-1 position of sn-glycerol 3-phosphate to form 1-acyl-sn-glycerol 3-phosphate (lysophosphatidic acid or LPA). Third, the enzyme 1-acyl-sn-glycerol-3-phosphate acyltransferase converts LPA into phosphatidic acid (PA or 1,2-diacyl-sn-glycerol 3-phosphate) by esterifying an acyl-group to the sn-2 position of the glycerol backbone. PA is then transferred to the inner mitochondrial membrane to continue cardiolipin synthesis. Fourth, magnesium-dependent phosphatidate cytidylyltransferase catalyzes the conversion of PA into CDP-diacylglycerol. Fifth, CDP-diacylglycerol--glycerol-3-phosphate 3-phosphatidyltransferase synthesizes phosphatidylglycerophosphate (PGP). Sixth, phosphatidylglycerophosphatase and protein-tyrosine phosphatase dephosphorylates PGP to form phosphatidylglycerol (PG). Last, cardiolipin synthase catalyzes the synthesis of cardiolipin by transferring a phosphatidyl group from a second CDP-diacylglycerol to PG. It requires a divalent metal cation cofactor.

References:
PMID 3027100, PMID 3755721, PMID 3015943, PMID 1721057, PMID 16682971, PMID 16141072